Cardiolipin Biosynthesis CL(12:0/15:0/16:0/21:0) (SMP0190328)

Organism: Homo sapiens
Category: Metabolite Pathway / Metabolic

Reactions among these elements:
1. Dihydroxyacetone phosphate + NADH => Glycerol 3-phosphate + NAD; catalysed by Glycerol-3-phosphate dehydrogenase [NAD(+)], cytoplasmic (GPD1)
2. Lauroyl-CoA + Glycerol 3-phosphate => Coenzyme A + LysoPA(12:0/0:0); catalysed by Glycerol-3-phosphate acyltransferase (GPAM), glycerol-3-phosphate acyltransferase

Proteins:
Glycerol-3-phosphate dehydrogenase [NAD(+)], cytoplasmic (GPD1, P21695); 1-Acyl-sn-glycerol-3-phosphate acyltransferase epsilon (AGPAT5, Q9NUQ2); Phosphatidate cytidylyltransferase 2 (CDS2, O95674); CDP-diacylglycerol--glycerol-3-phosphate 3-phosphatidyltransferase, mitochondrial (PGS1, Q32NB8); Phosphatidylglycerophosphatase and protein-tyrosine phosphatase 1 (PTPMT1, Q8WUK0); Cardiolipin synthase (CRLS1, Q9UJA2); Glycerol-3-phosphate acyltransferase

Genes in the diagram:
GPAM

Metabolites:
CDP-DG(12:0/15:0); Coenzyme A; Cytidine monophosphate; Cytidine triphosphate; Dihydroxyacetone phosphate; Glycerol 3-phosphate; Hydrogen Ion; Lauroyl-CoA; LysoPA(12:0/0:0); NAD; NADH; PA(12:0/15:0); Pentadecanoyl-CoA; PG(16:0/16:0); PGP(12:0/15:0); Phosphate; Pyrophosphate; Water

Summary:
Cardiolipin (CL) is an important component of the inner mitochondrial membrane where it constitutes about 20% of the total lipid composition. It is essential for the optimal function of numerous enzymes that are involved in mitochondrial energy metabolism (Wikipedia). Cardiolipin biosynthesis occurs mainly in the mitochondria, but there also exists an alternative synthesis route for CDP-diacylglycerol that takes place in the endoplasmic reticulum. This second route may supplement this pathway. All membrane-localized enzymes are coloured dark green in the image. First, dihydroxyacetone phosphate (or glycerone phosphate) from glycolysis is used by the cytosolic enzyme glycerol-3-phosphate dehydrogenase [NAD(+)] to synthesize sn-glycerol 3-phosphate. Second, the mitochondrial outer membrane enzyme glycerol-3-phosphate acyltransferase esterifies an acyl-group to the sn-1 position of sn-glycerol 3-phosphate to form 1-acyl-sn-glycerol 3-phosphate (lysophosphatidic acid or LPA). Third, the enzyme 1-acyl-sn-glycerol-3-phosphate acyltransferase converts LPA into phosphatidic acid (PA or 1,2-diacyl-sn-glycerol 3-phosphate) by esterifying an acyl-group to the sn-2 position of the glycerol backbone. PA is then transferred to the inner mitochondrial membrane to continue cardiolipin synthesis. Fourth, magnesium-dependent phosphatidate cytidylyltransferase catalyzes the conversion of PA into CDP-diacylglycerol. Fifth, CDP-diacylglycerol--glycerol-3-phosphate 3-phosphatidyltransferase synthesizes phosphatidylglycerophosphate (PGP). Sixth, phosphatidylglycerophosphatase and protein-tyrosine phosphatase dephosphorylates PGP to form phosphatidylglycerol (PG). Last, cardiolipin synthase catalyzes the synthesis of cardiolipin by transferring a phosphatidyl group from a second CDP-diacylglycerol to PG. It requires a divalent metal cation cofactor.

References:
PMID 16678169, PMID 21173190, PMID 22409430, PMID 18238778, PMID 16460752, PMID 24549054, PMID 7772607, PMID 14702039, PMID 17974005